AGORA2 Yersinia enterocolitica subsp enterocolitica WA 314: Glutathione metabolism
Organism: Yersinia enterocolitica subsp enterocolitica WA 314
12 reactions and 21 genes.

- L-3-Cyanoalanine + L-glutamate + proton <=> gamma-Glutamyl-beta-cyanoalanine + Water in the cytosol. (5-Glutamyl)-peptide:amino-acid 5-glutamyltransferase (EC 2.3.2.2), encoded by YWA314_RS18305. MetaNetX MNXR74185.
- L-3-Cyanoalanine + L-glutamate + 2 proton => gamma-Glutamyl-3-aminopropiononitrile + Carbon dioxide + Water in the cytosol. (5-Glutamyl)-peptide:amino-acid 5-glutamyltransferase (EC 2.3.2.2), encoded by YWA314_RS18305. MetaNetX MNXR79647.
- L-cysteinylglycine + Water => L-cysteine + Glycine in the cytosol. Alanyl Aminopeptidase (Cys-Gly) (EC 3.4.11.1, 3.4.11.2, 3.4.11.23, 3.4.13.-, 3.4.13.18), encoded by (YWA314_RS21515 or YWA314_RS07510 or WP_071530632.1 or YWA314_RS06440) or YWA314_RS02780 or YWA314_RS14850 or YWA314_RS11030 or YWA314_RS18460 or YWA314_RS08535 or WP_005170448.1. Rhea 28786; KEGG R00899; MetaNetX MNXR95828.
- ATP + L-cysteine + L-glutamate => ADP + gamma-L-Glutamyl-L-cysteine + proton + hydrogenphosphate in the cytosol. Gamma-Glutamylcysteine Synthetase (EC 6.3.2.2), encoded by YWA314_RS18750 or WP_005167429.1. Rhea 13288; KEGG R00894; MetaNetX MNXR100074.
- ATP + gamma-L-Glutamyl-L-cysteine + Glycine => ADP + Reduced glutathione + proton + hydrogenphosphate in the cytosol. Glutathione Synthetase (EC 6.3.2.3), encoded by YWA314_RS06880. Rhea 13560; KEGG R00497; MetaNetX MNXR100450.
- 15(S)-HPETE(1-) + 2 Reduced glutathione <=> Oxidized glutathione + Water + (15S)-15-Hydroxy-5,8,11-cis-13-trans-eicosatetraenoate in the cytosol. Glutathione: 15-HPETE oxidoreductase, encoded by WP_005169375.1 or YWA314_RS13875.
- 2 Reduced glutathione + Nicotinamide adenine dinucleotide phosphate <=> Oxidized glutathione + proton + Nicotinamide adenine dinucleotide phosphate - reduced in the cytosol. glutathione disulfide reductase (EC 1.8.1.7), encoded by YWA314_RS03850. MetaNetX MNXR2826.
- 2 Reduced glutathione + Hydrogen peroxide => Oxidized glutathione + 2 Water in the cytosol. Glutathione Peroxidase (EC 1.11.1.9), encoded by (WP_005169375.1 or YWA314_RS13875) or (WP_005169375.1 or YWA314_RS13875). MetaNetX MNXR2828.
- (gamma-Glutamylcysteine)n-glycine + Reduced glutathione <=> [Glu(-Cys)]n+1-Gly + Glycine in the cytosol. Glutathione:poly(4-glutamyl-cysteinyl)glycine 4-glutamylcysteinyltransferase, encoded by WP_005167575.1.
- gamma-L-Glutamyl-L-cysteine => 5-oxoprolinate + L-cysteine in the cytosol. (5-L-Glutamyl)-L-Amino-Acid 5-Glutamyltransferase (Cyclizing) (EC 2.3.2.4), encoded by WP_005156325.1. KEGG R02743; MetaNetX MNXR105350.
- L-cysteinylglycine + L-glutamate => Reduced glutathione + Water in the cytosol. Gamma-glutamyltransferase (EC 2.3.2.2), encoded by YWA314_RS18305. MetaNetX MNXR31648.
- N1,N8-Bis(glutathionyl)spermidine + Hydroperoxide <=> Water + ROH + Trypanothione disulfide in the cytosol. trypanothione:hydroperoxide oxidoreductase, encoded by WP_005172369.1 or WP_004707520.1.